Organism: Saccharomyces cerevisiae
Category: Metabolite Pathway / Metabolic

## Summary
The biosynthesis of cardiolipin (CL) begins in the endoplasmic reticulum. Glycerone phosphate interacts with an NADPH resulting in the release of NADP and glycerol 3-phosphate. Glycerol 3-phosphate reacts with glycerol-3-phosphate O-acyltransferase resulting in the release of 1-acyl-sn-glycerol 3-phosphate (lysophosphatidic acid or LysoPA). The resulting compound reacts with an acyl-CoA via lysophosphatidate acyltransferase, resulting in the release of a phosphatidic acid (PA or 1,2-diacyl-sn-glycerol 3-phosphate). Phosphatidic acid is transported to the mitochondrial outer membrane. Once in, it gets transported into the mitochondrial inner membrane. The phosphatidic acid reacts with cytidine triphosphate through a phosphatidate cytidyltransferase resulting in the release of a CDP-diacylglycerol (CDP-DG). The resulting compound reacts with a glycerol 3-phosphate through a CDP-diacylglycerol-glycerol-3-phosphate 3-phosphatidyltransferase resulting in the release of cytidine monophosphate and phosphatidylglycerophosphate (PGP). PGP reacts with phosphatidylglycerophosphatase GEP4 resulting in the release of phosphatidylglycerol (PG). PG reacts with a CDP-DG through a cardiolipin synthase resulting in the release of CL and cytidine monophosphate. Cardiolipin remodelling begins with the removal of an acyl chain to form 1-monolysocardiolipin (1-MLCL) via the lipase Cld1p. This is followed by the enzyme Taz1p transferring an acyl chain from a phospholipid (e.g. phosphatidylcholine) to reform cardiolipin.

## Proteins
Glycerol-3-phosphate O-acyltransferase 2 (GPT2, P36148); Glycerol-3-phosphate O-acyltransferase 1 (SCT1, P32784); acyl-CoA:lyso-phospholipid acyltransferase (ALE1, Q08548); Probable 1-acyl-sn-glycerol-3-phosphate acyltransferase (SLC1, P33333); Lipase 4 (TGL4, P36165); Lysophosphatidic acid:oleoyl-CoA acyltransferase 1 (LOA1, Q06508); Lipase 5 (TGL5, Q12043); CDP-diacylglycerol--glycerol-3-phosphate 3-phosphatidyltransferase (PGS1, P25578); Phosphatidate cytidylyltransferase, mitochondrial (TAM41, P53230); Phosphatidylglycerophosphatase GEP4, mitochondrial (GEP4, P38812); Protein UPS1, mitochondrial (UPS1, Q05776); Mitochondrial distribution and morphology protein 34 (MDM34, P53083); Phosphatidate cytidylyltransferase (CDS1, P38221); Mitochondrial distribution and morphology protein 35 (MDM35, O60200); Maintenance of mitochondrial morphology protein 1 (MMM1, P41800); Mitochondrial distribution and morphology protein 10 (MDM10, P18409); Mitochondrial distribution and morphology protein 12 (MDM12, Q92328); Cardiolipin synthase (CMP-forming) (CRD1, Q07560); lipase Cldp1 (CENPK1137D_3078, N1P9W4); transacylase Taz1p (CENPK1137D_1833, N1NWI7)

## Metabolites
(2E)-Hexadecenoyl-CoA; 1-MLCL(0:0/16:0/16:0/16:0); 1-palmitoylglycerol 3-phosphate; 2-MLCL(16:0/16:0/16:0/0:0); CDP-DG(10:0/18:1(11Z)); CDP-DG(20:0/24:1(11Z)); CL(10:0/18:1(11Z)/20:0/24:1(11Z)); Coenzyme A; Cytidine monophosphate; Cytidine triphosphate; Glycerol 3-phosphate; Glycerone phosphate; Hydrogen Ion; NADP; NADPH; PA(10:0/18:1(11Z)); PG(16:0/16:0); PGP(16:0/16:0); Palmityl-CoA; Phosphate; Pyrophosphate; Water

## Reactions
1. Hydrogen Ion + Glycerone phosphate + NADPH => NADP + Glycerol 3-phosphate
2. (2E)-Hexadecenoyl-CoA + Glycerol 3-phosphate => Coenzyme A + 1-palmitoylglycerol 3-phosphate; catalysed by Glycerol-3-phosphate O-acyltransferase (GPT2, SCT1)
3. Palmityl-CoA + 1-palmitoylglycerol 3-phosphate => Coenzyme A + PA(10:0/18:1(11Z)); catalysed by oleoyl-CoA: lysophosphatidate acyltransferase (LOA1, ALE1, TGL4, SLC1, TGL5)
4. Transport: PA(10:0/18:1(11Z)) [Mitochondrial Outer Membrane] => PA(10:0/18:1(11Z)) [Inner Membrane]; transporter: Ups1/Mdm35p heterodimer (UPS1, MDM35)
5. Transport: PA(10:0/18:1(11Z)) [Endoplasmic Reticulum] => PA(10:0/18:1(11Z)) [Mitochondrial Outer Membrane]; transporter: ERMES COMPLEX (MMM1, MDM12, MDM10, MDM34)
6. Cytidine triphosphate + Hydrogen Ion + PA(10:0/18:1(11Z)) => Pyrophosphate + CDP-DG(10:0/18:1(11Z)); catalysed by Phosphatidate cytidylyltransferase (CDS1, TAM41); EC 2.7.7.41
7. CDP-DG(10:0/18:1(11Z)) + Glycerol 3-phosphate => Cytidine monophosphate + PGP(16:0/16:0) + Hydrogen Ion; catalysed by CDP-diacylglycerol--glycerol-3-phosphate 3-phosphatidyltransferase (PGS1); EC 2.7.8.5
8. Water + PGP(16:0/16:0) => PG(16:0/16:0) + Phosphate; catalysed by Phosphatidylglycerophosphatase GEP4, mitochondrial (GEP4); EC 3.1.3.27
9. PG(16:0/16:0) + CDP-DG(20:0/24:1(11Z)) => Cytidine monophosphate + CL(10:0/18:1(11Z)/20:0/24:1(11Z)) + Hydrogen Ion; catalysed by Cardiolipin synthase (CMP-forming) (CRD1); EC 2.7.8.41
10. CL(10:0/18:1(11Z)/20:0/24:1(11Z)) => CL(10:0/18:1(11Z)/20:0/24:1(11Z)) (the change is not specified)
11. CL(10:0/18:1(11Z)/20:0/24:1(11Z)) => 1-MLCL(0:0/16:0/16:0/16:0); catalysed by lipase Cldp1 (CENPK1137D_3078)
12. 1-MLCL(0:0/16:0/16:0/16:0) => 2-MLCL(16:0/16:0/16:0/0:0)
13. 2-MLCL(16:0/16:0/16:0/0:0) => 2-MLCL(16:0/16:0/16:0/0:0) (the change is not specified)
14. 2-MLCL(16:0/16:0/16:0/0:0) => CL(10:0/18:1(11Z)/20:0/24:1(11Z)); catalysed by transacylase Taz1p (CENPK1137D_1833)

## References
PMID 8196651, PMID 7961476, PMID 15210723, PMID 7476212, PMID 8789261, PMID 9169874, PMID 11544256, PMID 8196765, PMID 24374639, PMID 7608137, PMID 1332308, PMID 8972579, PMID 8203164

Pathway: Cardiolipin Biosynthesis CL(10:0/18:1(11Z)/20:0/24:1(11Z)) (SMP0004927, PW005725)